One subsystem of AGORA2 Escherichia coli STEC O31, a genome-scale metabolic model of Escherichia coli STEC O31, version 2.01: 1151 reactions (part 4 of 5).

690. Glucuronate transport in via proton symport Isosorbide 5-Mononitrate 2-Beta-D-Glucuronide, periplasmatic
   H+ [periplasm] + Isosorbide 5-Mononitrate 2-Beta-D-Glucuronide [periplasm] → H+ [cytosol] + Isosorbide 5-Mononitrate 2-Beta-D-Glucuronide [cytosol]

691. beta-glucuronidase reaction product export Isosorbide 5-Mononitrate, periplasmatic
   Isosorbide 5-Mononitrate [cytosol] → Isosorbide 5-Mononitrate [periplasm]

692. Isosorbide 5-Mononitrate  diffusion extracellular to periplasm
   Isosorbide 5-Mononitrate [extracellular space] ⇌ Isosorbide 5-Mononitrate [periplasm]

693. Ketoprofen Glucuronide diffusion extracellular to periplasm
   Ketoprofen Glucuronide [extracellular space] ⇌ Ketoprofen Glucuronide [periplasm]

694. Glucuronate transport in via proton symport Ketoprofen Glucuronide, periplasmatic
   H+ [periplasm] + Ketoprofen Glucuronide [periplasm] → H+ [cytosol] + Ketoprofen Glucuronide [cytosol]

695. beta-glucuronidase reaction product export Ketoprofen (2-(3-Benzoylphenyl)Propionic Acid), periplasmatic
   Ketoprofen (2-(3-Benzoylphenyl)Propionic Acid) [cytosol] → Ketoprofen (2-(3-Benzoylphenyl)Propionic Acid) [periplasm]

696. Ketoprofen (2-(3-Benzoylphenyl)Propionic Acid) diffusion extracellular to periplasm
   Ketoprofen (2-(3-Benzoylphenyl)Propionic Acid) [extracellular space] ⇌ Ketoprofen (2-(3-Benzoylphenyl)Propionic Acid) [periplasm]

697. potassium diffusion extracellular to periplasm
   potassium [extracellular space] ⇌ potassium [periplasm]

698. potassium transport via uniport reversible (facilitated diffusion), periplasmatic
   potassium [periplasm] ⇌ potassium [cytosol]

699. potassium proton antiporter irreversible, periplasmatic
   H+ [periplasm] + potassium [cytosol] → H+ [cytosol] + potassium [periplasm]

700. Lactulose diffusion extracellular to periplasm
   Lactulose [extracellular space] ⇌ Lactulose [periplasm]

701. Lactulose transport via proton symport, periplasmatic
   H+ [periplasm] + Lactulose [periplasm] ⇌ H+ [cytosol] + Lactulose [cytosol]

702. D-lactate diffusion extracellular to periplasm
   D-lactate [extracellular space] ⇌ D-lactate [periplasm]

703. D-Lactate Transport via Proton Symport, periplasmatic
   H+ [periplasm] + D-lactate [periplasm] ⇌ H+ [cytosol] + D-lactate [cytosol]

704. L-lactate diffusion extracellular to periplasm
   L-lactate [extracellular space] ⇌ L-lactate [periplasm]

705. L-Lactate Reversible Transport via Proton Symport, periplasmatic
   H+ [periplasm] + L-lactate [periplasm] ⇌ H+ [cytosol] + L-lactate [cytosol]

706. Lactose diffusion extracellular to periplasm
   Lactose [extracellular space] ⇌ Lactose [periplasm]

707. lactose transport via ABC system (import), periplasmatic
   ATP [cytosol] + H2O [cytosol] + Lactose [periplasm] → ADP [cytosol] + H+ [cytosol] + Lactose [cytosol] + phosphate [cytosol]

708. Lactose transport via proton symport, periplasmatic
   H+ [periplasm] + Lactose [periplasm] ⇌ H+ [cytosol] + Lactose [cytosol]

709. L-cysteate(1-) diffusion extracellular to periplasm
   L-cysteate(1-) [extracellular space] ⇌ L-cysteate(1-) [periplasm]

710. L-cysteate transport via ABC system, periplasmatic
   L-cysteate(1-) [periplasm] + ATP [cytosol] + H2O [cytosol] → L-cysteate(1-) [cytosol] + ADP [cytosol] + H+ [cytosol] + phosphate [cytosol]

711. L-leucine diffusion extracellular to periplasm
   L-leucine [extracellular space] ⇌ L-leucine [periplasm]

712. L-leucine transport via ABC system, periplasmatic
   ATP [cytosol] + H2O [cytosol] + L-leucine [periplasm] → ADP [cytosol] + H+ [cytosol] + L-leucine [cytosol] + phosphate [cytosol]

713. L-leucine reversible transport via proton symport, periplasmatic
   H+ [periplasm] + L-leucine [periplasm] ⇌ H+ [cytosol] + L-leucine [cytosol]

714. Transport of L-Leucine via Sodium Symport, periplasmatic
   L-leucine [periplasm] + Sodium [periplasm] → L-leucine [cytosol] + Sodium [cytosol]

715. beta-glucuronidase reaction product export Losartan-E3174/ losartan-M6, periplasmatic
   Losartan-E3174/ losartan-M6 [cytosol] → Losartan-E3174/ losartan-M6 [periplasm]

716. Losartan-E3174/ losartan-M6 diffusion extracellular to periplasm
   Losartan-E3174/ losartan-M6 [extracellular space] ⇌ Losartan-E3174/ losartan-M6 [periplasm]

717. Losartan-N1-glucuronide diffusion extracellular to periplasm
   Losartan-N1-glucuronide [extracellular space] ⇌ Losartan-N1-glucuronide [periplasm]

718. Glucuronate transport in via proton symport Losartan-N1-glucuronide, periplasmatic
   H+ [periplasm] + Losartan-N1-glucuronide [periplasm] → H+ [cytosol] + Losartan-N1-glucuronide [cytosol]

719. Losartan-M4 (glucuronide derivative) diffusion extracellular to periplasm
   Losartan-M4 (glucuronide derivative) [extracellular space] ⇌ Losartan-M4 (glucuronide derivative) [periplasm]

720. Glucuronate transport in via proton symport Losartan-M4 (glucuronide derivative), periplasmatic
   H+ [periplasm] + Losartan-M4 (glucuronide derivative) [periplasm] → H+ [cytosol] + Losartan-M4 (glucuronide derivative) [cytosol]

721. Losartan-N2-glucuronide / Losartan-M7 diffusion extracellular to periplasm
   Losartan-N2-glucuronide / Losartan-M7 [extracellular space] ⇌ Losartan-N2-glucuronide / Losartan-M7 [periplasm]

722. Glucuronate transport in via proton symport Losartan-N2-glucuronide / Losartan-M7, periplasmatic
   H+ [periplasm] + Losartan-N2-glucuronide / Losartan-M7 [periplasm] → H+ [cytosol] + Losartan-N2-glucuronide / Losartan-M7 [cytosol]

723. beta-glucuronidase reaction product export Losartan, periplasmatic
   Losartan [cytosol] → Losartan [periplasm]

724. Losartan diffusion extracellular to periplasm
   Losartan [extracellular space] ⇌ Losartan [periplasm]

725. Maltohexaose diffusion extracellular to periplasm
   Maltohexaose [extracellular space] ⇌ Maltohexaose [periplasm]

726. maltohexaose transport via ABC system, periplasmatic
   ATP [cytosol] + H2O [cytosol] + Maltohexaose [periplasm] → ADP [cytosol] + H+ [cytosol] + Maltohexaose [cytosol] + phosphate [cytosol]

727. maltotriose diffusion extracellular to periplasm
   maltotriose [extracellular space] ⇌ maltotriose [periplasm]

728. Maltotriose transport via ABC system, periplasmatic, EC 3.6.3
   ATP [cytosol] + H2O [cytosol] + maltotriose [periplasm] → ADP [cytosol] + H+ [cytosol] + maltotriose [cytosol] + phosphate [cytosol]

729. Maltose diffusion extracellular to periplasm
   Maltose [extracellular space] ⇌ Maltose [periplasm]

730. maltose transport via ABC system, periplasmatic, EC 3.6.3.19
   ATP [cytosol] + H2O [cytosol] + Maltose [periplasm] → ADP [cytosol] + H+ [cytosol] + Maltose [cytosol] + phosphate [cytosol]

731. maltose transport via PEP:Pyr PTS, periplasmatic
   Maltose [periplasm] + Phosphoenolpyruvate [cytosol] → Maltose 6-phosphate [cytosol] + Pyruvate [cytosol]

732. (S)-malate(2-) diffusion extracellular to periplasm
   L-malate [extracellular space] ⇌ L-malate [periplasm]

733. Malate transport via proton symport (2 H), periplasmatic
   2 H+ [periplasm] + L-malate [periplasm] → 2 H+ [cytosol] + L-malate [cytosol]

734. D-Mannose 6-phosphate diffusion extracellular to periplasm
   D-Mannose 6-phosphate [extracellular space] ⇌ D-Mannose 6-phosphate [periplasm]

735. Mannose-6-phosphate transport via phosphate antiport, periplasmatic
   D-Mannose 6-phosphate [periplasm] + 2 phosphate [cytosol] → D-Mannose 6-phosphate [cytosol] + 2 phosphate [periplasm]

736. mannotriose (beta-1,4) diffusion extracellular to periplasm
   mannotriose (beta-1,4) [extracellular space] ⇌ mannotriose (beta-1,4) [periplasm]

737. mannotriose transport via ABC transporter, periplasmatic
   ATP [cytosol] + H2O [cytosol] + mannotriose (beta-1,4) [periplasm] → ADP [cytosol] + H+ [cytosol] + mannotriose (beta-1,4) [cytosol] + phosphate [cytosol]

738. D-Mannose diffusion extracellular to periplasm
   D-Mannose [extracellular space] ⇌ D-Mannose [periplasm]

739. mannose transport via ABC transporter, periplasmatic
   ATP [cytosol] + H2O [cytosol] + D-Mannose [periplasm] → ADP [cytosol] + H+ [cytosol] + D-Mannose [cytosol] + phosphate [cytosol]

740. D-mannose transport via PEP:Pyr PTS, periplasmatic
   D-Mannose [periplasm] + Phosphoenolpyruvate [cytosol] → D-Mannose 6-phosphate [cytosol] + Pyruvate [cytosol]

741. Midazolam-Glucuronide diffusion extracellular to periplasm
   Midazolam-Glucuronide [extracellular space] ⇌ Midazolam-Glucuronide [periplasm]

742. Glucuronate transport in via proton symport Midazolam-glucuronide, periplasmatic
   H+ [periplasm] + Midazolam-Glucuronide [periplasm] → H+ [cytosol] + Midazolam-Glucuronide [cytosol]

743. Midazolam Glucuronide diffusion extracellular to periplasm
   Midazolam Glucuronide [extracellular space] ⇌ Midazolam Glucuronide [periplasm]

744. Glucuronate transport in via proton symport Midazolam Glucuronide, periplasmatic
   H+ [periplasm] + Midazolam Glucuronide [periplasm] → H+ [cytosol] + Midazolam Glucuronide [cytosol]

745. beta-glucuronidase reaction product export Midazolam, periplasmatic
   Midazolam [cytosol] → Midazolam [periplasm]

746. Midazolam diffusion extracellular to periplasm
   Midazolam [extracellular space] ⇌ Midazolam [periplasm]

747. Melibiose diffusion extracellular to periplasm
   Melibiose [extracellular space] ⇌ Melibiose [periplasm]

748. Melibiose transport in via symport, reversible, periplasmatic
   H+ [periplasm] + Melibiose [periplasm] ⇌ H+ [cytosol] + Melibiose [cytosol]

749. methanol diffusion extracellular to periplasm
   methanol [extracellular space] ⇌ methanol [periplasm]

750. Methanol Diffusion, periplasmatic
   methanol [periplasm] ⇌ methanol [cytosol]

751. L-methionyl-L-alanine diffusion extracellular to periplasm
   L-methionyl-L-alanine [extracellular space] ⇌ L-methionyl-L-alanine [periplasm]

752. L-methionyl-L-alanine transport via ABC system, periplasmatic
   ATP [cytosol] + H2O [cytosol] + L-methionyl-L-alanine [periplasm] → ADP [cytosol] + H+ [cytosol] + L-methionyl-L-alanine [cytosol] + phosphate [cytosol]

753. L-methionine-R-sulfoxide diffusion extracellular to periplasm
   L-methionine-R-sulfoxide [extracellular space] ⇌ L-methionine-R-sulfoxide [periplasm]

754. L-methionine R-oxide transport via ABC system, periplasmatic
   ATP [cytosol] + H2O [cytosol] + L-methionine-R-sulfoxide [periplasm] → ADP [cytosol] + H+ [cytosol] + L-methionine-R-sulfoxide [cytosol] + phosphate [cytosol]

755. L-Methionine Sulfoxide diffusion extracellular to periplasm
   L-Methionine Sulfoxide [extracellular space] ⇌ L-Methionine Sulfoxide [periplasm]

756. L-methionine S-oxide transport via ABC system, periplasmatic
   ATP [cytosol] + H2O [cytosol] + L-Methionine Sulfoxide [periplasm] → ADP [cytosol] + H+ [cytosol] + L-Methionine Sulfoxide [cytosol] + phosphate [cytosol]

757. D-Methionine diffusion extracellular to periplasm
   D-Methionine [extracellular space] ⇌ D-Methionine [periplasm]

758. D-methionine transport via ABC system, periplasmatic
   ATP [cytosol] + H2O [cytosol] + D-Methionine [periplasm] → ADP [cytosol] + H+ [cytosol] + D-Methionine [cytosol] + phosphate [cytosol]

759. L-methionine diffusion extracellular to periplasm
   L-methionine [extracellular space] ⇌ L-methionine [periplasm]

760. magnesium diffusion extracellular to periplasm
   magnesium [extracellular space] ⇌ magnesium [periplasm]

761. magnesium transport via ABC system, periplasmatic
   ATP [cytosol] + H2O [cytosol] + magnesium [periplasm] → ADP [cytosol] + H+ [cytosol] + magnesium [cytosol] + phosphate [cytosol]

762. magnesium transport in/out via permease (no H+), periplasmatic
   magnesium [cytosol] ⇌ magnesium [periplasm]

763. Misonidazole Glucuronide diffusion extracellular to periplasm
   Misonidazole Glucuronide [extracellular space] ⇌ Misonidazole Glucuronide [periplasm]

764. Glucuronate transport in via proton symport Misonidazole Glucuronide, periplasmatic
   H+ [periplasm] + Misonidazole Glucuronide [periplasm] → H+ [cytosol] + Misonidazole Glucuronide [cytosol]

765. beta-glucuronidase reaction product export Misonidazole, periplasmatic
   Misonidazole [cytosol] → Misonidazole [periplasm]

766. Misonidazole diffusion extracellular to periplasm
   Misonidazole [extracellular space] ⇌ Misonidazole [periplasm]

767. Menaquinone Secretion/ Uptake (Menaquinone 8), periplasmatic
   Menaquinone 8 [cytosol] ⇌ Menaquinone 8 [periplasm]

768. Menaquinone 8 diffusion extracellular to periplasm
   Menaquinone 8 [extracellular space] ⇌ Menaquinone 8 [periplasm]

769. Mn2+ diffusion extracellular to periplasm
   Mn2+ [extracellular space] ⇌ Mn2+ [periplasm]

770. manganese transport in via proton symport, periplasmatic
   H+ [periplasm] + Mn2+ [periplasm] → H+ [cytosol] + Mn2+ [cytosol]

771. D-Mannitol diffusion extracellular to periplasm
   D-Mannitol [extracellular space] ⇌ D-Mannitol [periplasm]

772. mannitol transport via PEP:Pyr PTS, periplasmatic
   D-Mannitol [periplasm] + Phosphoenolpyruvate [cytosol] → D-Mannitol 1-phosphate [cytosol] + Pyruvate [cytosol]

773. 3-(n-Morpholino)Propanesulfonic Acid diffusion extracellular to periplasm
   3-(n-Morpholino)Propanesulfonic Acid [extracellular space] ⇌ 3-(n-Morpholino)Propanesulfonic Acid [periplasm]

774. MOPS transport via ABC system, periplasmatic
   ATP [cytosol] + H2O [cytosol] + 3-(n-Morpholino)Propanesulfonic Acid [periplasm] → ADP [cytosol] + H+ [cytosol] + 3-(n-Morpholino)Propanesulfonic Acid [cytosol] + phosphate [cytosol]

775. Menaquinone 7 secretion, periplasmatic
   Menaquinone 7 [cytosol] → Menaquinone 7 [periplasm]

776. Menaquinone 7 diffusion extracellular to periplasm
   Menaquinone 7 [extracellular space] ⇌ Menaquinone 7 [periplasm]

777. Morphine 3-Glucuronide diffusion extracellular to periplasm
   Morphine 3-Glucuronide [extracellular space] ⇌ Morphine 3-Glucuronide [periplasm]

778. Glucuronate transport in via proton symport Morphine 3-Glucuronide, periplasmatic
   H+ [periplasm] + Morphine 3-Glucuronide [periplasm] → H+ [cytosol] + Morphine 3-Glucuronide [cytosol]

779. Morphine 6-Glucuronide diffusion extracellular to periplasm
   Morphine 6-Glucuronide [extracellular space] ⇌ Morphine 6-Glucuronide [periplasm]

780. Glucuronate transport in via proton symport Morphine 6-Glucuronide, periplasmatic
   H+ [periplasm] + Morphine 6-Glucuronide [periplasm] → H+ [cytosol] + Morphine 6-Glucuronide [cytosol]

781. beta-glucuronidase reaction product export Morphine, periplasmatic
   Morphine [cytosol] → Morphine [periplasm]

782. Morphine diffusion extracellular to periplasm
   Morphine [extracellular space] ⇌ Morphine [periplasm]

783. methanesulfonate diffusion extracellular to periplasm
   methanesulfonate [extracellular space] ⇌ methanesulfonate [periplasm]

784. methanesulfonate transport via ABC system (periplasm), periplasmatic
   ATP [cytosol] + H2O [cytosol] + methanesulfonate [periplasm] → ADP [cytosol] + H+ [cytosol] + methanesulfonate [cytosol] + phosphate [cytosol]

785. Transport of Thf, Extracellular , periplasmatic
   5-Methyltetrahydrofolate [cytosol] → 5-Methyltetrahydrofolate [periplasm]

786. Metronidazole Beta-D-Glucuronide diffusion extracellular to periplasm
   Metronidazole Beta-D-Glucuronide [extracellular space] ⇌ Metronidazole Beta-D-Glucuronide [periplasm]

787. Glucuronate transport in via proton symport Metronidazole Beta-D-Glucuronide, periplasmatic
   H+ [periplasm] + Metronidazole Beta-D-Glucuronide [periplasm] → H+ [cytosol] + Metronidazole Beta-D-Glucuronide [cytosol]

788. beta-glucuronidase reaction product export Metronidazole, periplasmatic
   Metronidazole [cytosol] → Metronidazole [periplasm]

789. Metronidazole diffusion extracellular to periplasm
   Metronidazole [extracellular space] ⇌ Metronidazole [periplasm]

790. Sodium diffusion extracellular to periplasm
   Sodium [extracellular space] ⇌ Sodium [periplasm]

791. Nicotinic acid transport by proton symport reversible, periplasmatic
   H+ [cytosol] + Nicotinate [cytosol] ⇌ H+ [periplasm] + Nicotinate [periplasm]

792. Nicotinate diffusion extracellular to periplasm
   Nicotinate [extracellular space] ⇌ Nicotinate [periplasm]

793. Sodium Proton Antiporter (H:Na Is 1:1), periplasmatic
   H+ [periplasm] + Sodium [cytosol] ⇌ H+ [cytosol] + Sodium [periplasm]

794. Nicotinamide transport by proton symport reversible, periplasmatic
   H+ [cytosol] + Nicotinamide [cytosol] ⇌ H+ [periplasm] + Nicotinamide [periplasm]

795. Nicotinamide diffusion extracellular to periplasm
   Nicotinamide [extracellular space] ⇌ Nicotinamide [periplasm]

796. Nitrosochloramphenicol diffusion extracellular to periplasm
   Nitrosochloramphenicol [extracellular space] ⇌ Nitrosochloramphenicol [periplasm]

797. Transport of Ammonium ion, periplasmatic
   Ammonium [periplasm] ⇌ Ammonium [cytosol]

798. Ammonium diffusion extracellular to periplasm
   Ammonium [extracellular space] ⇌ Ammonium [periplasm]

799. NMN diffusion extracellular to periplasm
   NMN [extracellular space] ⇌ NMN [periplasm]

800. NMN permease, periplasmatic
   NMN [periplasm] → NMN [cytosol]

801. Nitrite diffusion extracellular to periplasm
   Nitrite [extracellular space] ⇌ Nitrite [periplasm]

802. nitrite transport in via proton symport, irreversible, periplasmatic
   H+ [periplasm] + Nitrite [periplasm] → H+ [cytosol] + Nitrite [cytosol]

803. nitrate transport in via nitrite antiport, periplasmatic
   Nitrite [cytosol] + Nitrate [periplasm] → Nitrite [periplasm] + Nitrate [cytosol]

804. Nitrate diffusion extracellular to periplasm
   Nitrate [extracellular space] ⇌ Nitrate [periplasm]

805. nitrate transport via ABC system, periplasmatic, EC 3.6.3.26
   ATP [cytosol] + H2O [cytosol] + Nitrate [periplasm] → ADP [cytosol] + H+ [cytosol] + Nitrate [cytosol] + phosphate [cytosol]

806. Nisoldipine (M5) Glucuronide diffusion extracellular to periplasm
   Nisoldipine (M5) Glucuronide [extracellular space] ⇌ Nisoldipine (M5) Glucuronide [periplasm]

807. Glucuronate transport in via proton symport Nisoldipine (M5) Glucuronide, periplasmatic
   H+ [periplasm] + Nisoldipine (M5) Glucuronide [periplasm] → H+ [cytosol] + Nisoldipine (M5) Glucuronide [cytosol]

808. beta-glucuronidase reaction product export Nisoldipine (M5), periplasmatic
   Nisoldipine (M5) [cytosol] → Nisoldipine (M5) [periplasm]

809. Nisoldipine (M5) diffusion extracellular to periplasm
   Nisoldipine (M5) [extracellular space] ⇌ Nisoldipine (M5) [periplasm]

810. Norverapamil Glucuronide diffusion extracellular to periplasm
   Norverapamil Glucuronide [extracellular space] ⇌ Norverapamil Glucuronide [periplasm]

811. Glucuronate transport in via proton symport Norverapamil Glucuronide, periplasmatic
   H+ [periplasm] + Norverapamil Glucuronide [periplasm] → H+ [cytosol] + Norverapamil Glucuronide [cytosol]

812. Norverapamil diffusion extracellular to periplasm
   Norverapamil [extracellular space] ⇌ Norverapamil [periplasm]

813. Nitrazepam, Benzalin, Neozepam diffusion extracellular to periplasm
   Nitrazepam, Benzalin, Neozepam [extracellular space] ⇌ Nitrazepam, Benzalin, Neozepam [periplasm]

814. N-Hydroxylated Phenacetin Glucuronide diffusion extracellular to periplasm
   N-Hydroxylated Phenacetin Glucuronide [extracellular space] ⇌ N-Hydroxylated Phenacetin Glucuronide [periplasm]

815. Glucuronate transport in via proton symport N-Hydroxylated Phenacetin Glucuronide, periplasmatic
   N-Hydroxylated Phenacetin Glucuronide [periplasm] + H+ [periplasm] → N-Hydroxylated Phenacetin Glucuronide [cytosol] + H+ [cytosol]

816. beta-glucuronidase reaction product export N-Hydroxylated Phenacetin, periplasmatic
   N-Hydroxylated Phenacetin [cytosol] → N-Hydroxylated Phenacetin [periplasm]

817. N-Hydroxylated Phenacetin diffusion extracellular to periplasm
   N-Hydroxylated Phenacetin [extracellular space] ⇌ N-Hydroxylated Phenacetin [periplasm]

818. O2 transport in via diffusion, periplasmatic
   O2 [periplasm] → O2 [cytosol]

819. O2 diffusion extracellular to periplasm
   O2 [extracellular space] ⇌ O2 [periplasm]

820. octadecanoate (n-C18:0) diffusion extracellular to periplasm
   octadecanoate (n-C18:0) [extracellular space] ⇌ octadecanoate (n-C18:0) [periplasm]

821. Octadecanoate transport via proton symport, periplasmatic
   H+ [periplasm] + octadecanoate (n-C18:0) [periplasm] → H+ [cytosol] + octadecanoate (n-C18:0) [cytosol]

822. O-Desmethylepigalantamine Glucuronide diffusion extracellular to periplasm
   O-Desmethylepigalantamine Glucuronide [extracellular space] ⇌ O-Desmethylepigalantamine Glucuronide [periplasm]

823. Glucuronate transport in via proton symport O-Desmethylepigalantamine Glucuronide, periplasmatic
   H+ [periplasm] + O-Desmethylepigalantamine Glucuronide [periplasm] → H+ [cytosol] + O-Desmethylepigalantamine Glucuronide [cytosol]

824. beta-glucuronidase reaction product export O-Desmethylepigalantamine, periplasmatic
   O-Desmethylepigalantamine [cytosol] → O-Desmethylepigalantamine [periplasm]

825. O-Desmethylepigalantamine diffusion extracellular to periplasm
   O-Desmethylepigalantamine [extracellular space] ⇌ O-Desmethylepigalantamine [periplasm]

826. O-Desmethylgalantamine Glucuronide diffusion extracellular to periplasm
   O-Desmethylgalantamine Glucuronide [extracellular space] ⇌ O-Desmethylgalantamine Glucuronide [periplasm]

827. Glucuronate transport in via proton symport O-Desmethylgalantamine Glucuronide, periplasmatic
   H+ [periplasm] + O-Desmethylgalantamine Glucuronide [periplasm] → H+ [cytosol] + O-Desmethylgalantamine Glucuronide [cytosol]

828. beta-glucuronidase reaction product export O-Desmethylgalantamine, periplasmatic
   O-Desmethylgalantamine [cytosol] → O-Desmethylgalantamine [periplasm]

829. O-Desmethylgalantamine diffusion extracellular to periplasm
   O-Desmethylgalantamine [extracellular space] ⇌ O-Desmethylgalantamine [periplasm]

830. Etravarine Monohydroxylated Glucuronide (M7) diffusion extracellular to periplasm
   Etravarine Monohydroxylated Glucuronide (M7) [extracellular space] ⇌ Etravarine Monohydroxylated Glucuronide (M7) [periplasm]

831. Glucuronate transport in via proton symport Etravarine Monohydroxylated Glucuronide (M7), periplasmatic
   H+ [periplasm] + Etravarine Monohydroxylated Glucuronide (M7) [periplasm] → H+ [cytosol] + Etravarine Monohydroxylated Glucuronide (M7) [cytosol]

832. beta-glucuronidase reaction product export Etravarine Monohydroxylated (M1  M2  M3), periplasmatic
   Etravarine Monohydroxylated (M1, M2, M3) [cytosol] → Etravarine Monohydroxylated (M1, M2, M3) [periplasm]

833. Etravarine Monohydroxylated (M1, M2, M3) diffusion extracellular to periplasm
   Etravarine Monohydroxylated (M1, M2, M3) [extracellular space] ⇌ Etravarine Monohydroxylated (M1, M2, M3) [periplasm]

834. Phenobarbital O-Glucuronide diffusion extracellular to periplasm
   Phenobarbital O-Glucuronide [extracellular space] ⇌ Phenobarbital O-Glucuronide [periplasm]

835. Glucuronate transport in via proton symport Phenobarbital O-Glucuronide, periplasmatic
   H+ [periplasm] + Phenobarbital O-Glucuronide [periplasm] → H+ [cytosol] + Phenobarbital O-Glucuronide [cytosol]

836. beta-glucuronidase reaction product export P-Hydroxyphenobarbital, periplasmatic
   P-Hydroxyphenobarbital [cytosol] → P-Hydroxyphenobarbital [periplasm]

837. P-Hydroxyphenobarbital diffusion extracellular to periplasm
   P-Hydroxyphenobarbital [extracellular space] ⇌ P-Hydroxyphenobarbital [periplasm]

838. phenylacetate diffusion extracellular to periplasm
   phenylacetate [extracellular space] ⇌ phenylacetate [periplasm]

839. phenylacetate transport in via proton symporter, periplasmatic
   H+ [periplasm] + phenylacetate [periplasm] ⇌ H+ [cytosol] + phenylacetate [cytosol]

840. Lead diffusion extracellular to periplasm
   Lead [extracellular space] ⇌ Lead [periplasm]

841. Lead (Pb+2) ABC transporter, periplasmatic
   ATP [cytosol] + H2O [cytosol] + Lead [cytosol] → ADP [cytosol] + H+ [cytosol] + Lead [periplasm] + phosphate [cytosol]

842. p-Cresol diffusion extracellular to periplasm
   p-Cresol [extracellular space] ⇌ p-Cresol [periplasm]

843. p-cresol transport via proton symport, periplasmatic
   H+ [periplasm] + p-Cresol [periplasm] ⇌ H+ [cytosol] + p-Cresol [cytosol]

844. Protoheme diffusion extracellular to periplasm
   Protoheme [extracellular space] ⇌ Protoheme [periplasm]

845. Heme transport via ABC system, periplasmatic
   ATP [cytosol] + H2O [cytosol] + Protoheme [periplasm] → ADP [cytosol] + H+ [cytosol] + Protoheme [cytosol] + phosphate [cytosol]

846. L-phenylalanine diffusion extracellular to periplasm
   L-phenylalanine [extracellular space] ⇌ L-phenylalanine [periplasm]

847. L-phenylalanine transport via proton symport, periplasmatic
   H+ [periplasm] + L-phenylalanine [periplasm] → H+ [cytosol] + L-phenylalanine [cytosol]

848. Transport of L-Phenylalanine  via Diffusion, periplasmatic
   L-phenylalanine [periplasm] ⇌ L-phenylalanine [cytosol]

849. 3-(3-Hydroxyphenyl)Propionate Glucuronide diffusion extracellular to periplasm
   3-(3-Hydroxyphenyl)Propionate Glucuronide [extracellular space] ⇌ 3-(3-Hydroxyphenyl)Propionate Glucuronide [periplasm]

850. Glucuronate transport in via proton symport 3-(3-Hydroxyphenyl)Propionate Glucuronide, periplasmatic
   H+ [periplasm] + 3-(3-Hydroxyphenyl)Propionate Glucuronide [periplasm] → H+ [cytosol] + 3-(3-Hydroxyphenyl)Propionate Glucuronide [cytosol]

851. beta-glucuronidase reaction product export 3-(3-hydroxyphenyl)propionate, periplasmatic
   p-hydroxyphenylpropionic acid [cytosol] → p-hydroxyphenylpropionic acid [periplasm]

852. p-hydroxyphenylpropionic acid diffusion extracellular to periplasm
   p-hydroxyphenylpropionic acid [extracellular space] ⇌ p-hydroxyphenylpropionic acid [periplasm]

853. Phenacetin Glucuronide diffusion extracellular to periplasm
   Phenacetin Glucuronide [extracellular space] ⇌ Phenacetin Glucuronide [periplasm]

854. Glucuronate transport in via proton symport Phenacetin Glucuronide, periplasmatic
   H+ [periplasm] + Phenacetin Glucuronide [periplasm] → H+ [cytosol] + Phenacetin Glucuronide [cytosol]

855. Pimelate diffusion extracellular to periplasm
   Pimelate [extracellular space] ⇌ Pimelate [periplasm]

856. pimelate transport via diffusion, reversible, periplasmatic
   Pimelate [periplasm] ⇌ Pimelate [cytosol]

857. phosphate transport via ABC system, periplasmatic
   ATP [cytosol] + H2O [cytosol] + phosphate [periplasm] → ADP [cytosol] + H+ [cytosol] + 2 phosphate [cytosol]

858. PIt6b irreversible, periplasmatic
   H+ [periplasm] + phosphate [periplasm] → H+ [cytosol] + phosphate [cytosol]

859. PIt7ir, periplasmatic
   3 Sodium [periplasm] + phosphate [periplasm] → 3 Sodium [cytosol] + phosphate [cytosol]

860. hydrogenphosphate diffusion extracellular to periplasm
   phosphate [extracellular space] ⇌ phosphate [periplasm]

861. (R)-Pantothenate diffusion extracellular to periplasm
   (R)-Pantothenate [extracellular space] ⇌ (R)-Pantothenate [periplasm]

862. Pantothenate sodium symporter, periplasmatic
   Sodium [periplasm] + (R)-Pantothenate [periplasm] → Sodium [cytosol] + (R)-Pantothenate [cytosol]

863. Propionate transport via proton symport reversible, periplasmatic
   H+ [cytosol] + Propionate [cytosol] ⇌ H+ [periplasm] + Propionate [periplasm]

864. propionate diffusion extracellular to periplasm
   Propionate [extracellular space] ⇌ Propionate [periplasm]

865. Diphosphate export via proton symport, periplasmatic
   H+ [cytosol] + Diphosphate [cytosol] → H+ [periplasm] + Diphosphate [periplasm]

866. Diphosphate diffusion extracellular to periplasm
   Diphosphate [extracellular space] ⇌ Diphosphate [periplasm]

867. Phenylpropanoate diffusion extracellular to periplasm
   Phenylpropanoate [extracellular space] ⇌ Phenylpropanoate [periplasm]

868. 3-phenylpropionate transport via proton symport, reversible, periplasmatic
   H+ [periplasm] + Phenylpropanoate [periplasm] ⇌ H+ [cytosol] + Phenylpropanoate [cytosol]

869. Probenecid Acyl Beta-D-Glucuronide diffusion extracellular to periplasm
   Probenecid Acyl Beta-D-Glucuronide [extracellular space] ⇌ Probenecid Acyl Beta-D-Glucuronide [periplasm]

870. Glucuronate transport in via proton symport Probenecid Acyl Beta-D-Glucuronide, periplasmatic
   H+ [periplasm] + Probenecid Acyl Beta-D-Glucuronide [periplasm] → H+ [cytosol] + Probenecid Acyl Beta-D-Glucuronide [cytosol]

871. beta-glucuronidase reaction product export Probenecid, periplasmatic
   Probenecid [cytosol] → Probenecid [periplasm]

872. Probenecid diffusion extracellular to periplasm
   Probenecid [extracellular space] ⇌ Probenecid [periplasm]

873. Prontosil Glucuronide diffusion extracellular to periplasm
   Prontosil Glucuronide [extracellular space] ⇌ Prontosil Glucuronide [periplasm]

874. Glucuronate transport in via proton symport Prontosil Glucuronide, periplasmatic
   H+ [periplasm] + Prontosil Glucuronide [periplasm] → H+ [cytosol] + Prontosil Glucuronide [cytosol]

875. beta-glucuronidase reaction product export Prontosil, periplasmatic
   Prontosil [cytosol] → Prontosil [periplasm]

876. Prontosil diffusion extracellular to periplasm
   Prontosil [extracellular space] ⇌ Prontosil [periplasm]

877. Propranolol Glucuronide diffusion extracellular to periplasm
   Propranolol Glucuronide [extracellular space] ⇌ Propranolol Glucuronide [periplasm]

878. Glucuronate transport in via proton symport Propranolol Glucuronide, periplasmatic
   H+ [periplasm] + Propranolol Glucuronide [periplasm] → H+ [cytosol] + Propranolol Glucuronide [cytosol]

879. beta-glucuronidase reaction product export Propranolol, periplasmatic
   Propranolol [cytosol] → Propranolol [periplasm]

880. Propranolol diffusion extracellular to periplasm
   Propranolol [extracellular space] ⇌ Propranolol [periplasm]

881. L-proline diffusion extracellular to periplasm
   L-proline [extracellular space] ⇌ L-proline [periplasm]

882. Transport of Proline via Pat4, periplasmatic
   L-proline [periplasm] ⇌ L-proline [cytosol]

883. L-proline transport via ABC system, periplasmatic
   ATP [cytosol] + H2O [cytosol] + L-proline [periplasm] → ADP [cytosol] + H+ [cytosol] + phosphate [cytosol] + L-proline [cytosol]

884. L proline transport in via proton symport, periplasmatic
   H+ [periplasm] + L-proline [periplasm] → H+ [cytosol] + L-proline [cytosol]

885. Na+/Proline-L Symporter, periplasmatic
   Sodium [periplasm] + L-proline [periplasm] → Sodium [cytosol] + L-proline [cytosol]

886. Paroxetine Mii Glucuronide diffusion extracellular to periplasm
   Paroxetine Mii Glucuronide [extracellular space] ⇌ Paroxetine Mii Glucuronide [periplasm]

887. Glucuronate transport in via proton symport Paroxetine Mii Glucuronide, periplasmatic
   H+ [periplasm] + Paroxetine Mii Glucuronide [periplasm] → H+ [cytosol] + Paroxetine Mii Glucuronide [cytosol]

888. beta-glucuronidase reaction product export Paroxetine Mii, periplasmatic
   Paroxetine Mii [cytosol] → Paroxetine Mii [periplasm]

889. Paroxetine Mii diffusion extracellular to periplasm
   Paroxetine Mii [extracellular space] ⇌ Paroxetine Mii [periplasm]

890. Paroxetine Mi Glucuronide diffusion extracellular to periplasm
   Paroxetine Mi Glucuronide [extracellular space] ⇌ Paroxetine Mi Glucuronide [periplasm]

891. Glucuronate transport in via proton symport Paroxetine Mi Glucuronide, periplasmatic
   H+ [periplasm] + Paroxetine Mi Glucuronide [periplasm] → H+ [cytosol] + Paroxetine Mi Glucuronide [cytosol]

892. beta-glucuronidase reaction product export Paroxetine Mi, periplasmatic
   Paroxetine Mi [cytosol] → Paroxetine Mi [periplasm]

893. Paroxetine Mi diffusion extracellular to periplasm
   Paroxetine Mi [extracellular space] ⇌ Paroxetine Mi [periplasm]

894. pitavastatin-glucuronide diffusion extracellular to periplasm
   pitavastatin-glucuronide [extracellular space] ⇌ pitavastatin-glucuronide [periplasm]

895. Glucuronate transport in via proton symport pitavastatin-glucuronide, periplasmatic
   H+ [periplasm] + pitavastatin-glucuronide [periplasm] → H+ [cytosol] + pitavastatin-glucuronide [cytosol]

896. beta-glucuronidase reaction product export pitavastatin, periplasmatic
   pitavastatin [cytosol] → pitavastatin [periplasm]

897. pitavastatin diffusion extracellular to periplasm
   pitavastatin [extracellular space] ⇌ pitavastatin [periplasm]

898. pravastatin glucuronide diffusion extracellular to periplasm
   pravastatin glucuronide [extracellular space] ⇌ pravastatin glucuronide [periplasm]

899. Glucuronate transport in via proton symport pravastatin glucuronide, periplasmatic
   H+ [periplasm] + pravastatin glucuronide [periplasm] → H+ [cytosol] + pravastatin glucuronide [cytosol]

900. beta-glucuronidase reaction product export pravastatin, periplasmatic
   pravastatin [cytosol] → pravastatin [periplasm]

901. pravastatin diffusion extracellular to periplasm
   pravastatin [extracellular space] ⇌ pravastatin [periplasm]

902. Pyridoxamine diffusion extracellular to periplasm
   Pyridoxamine [extracellular space] ⇌ Pyridoxamine [periplasm]

903. Pyridoxamine transport via ECF transporter, periplasmatic
   ATP [cytosol] + H2O [cytosol] + Pyridoxamine [periplasm] → ADP [cytosol] + H+ [cytosol] + phosphate [cytosol] + Pyridoxamine [cytosol]

904. Pyridoxine diffusion extracellular to periplasm
   Pyridoxine [extracellular space] ⇌ Pyridoxine [periplasm]

905. Pyridoxine transport via ECF transporter, periplasmatic
   ATP [cytosol] + H2O [cytosol] + Pyridoxine [periplasm] → ADP [cytosol] + H+ [cytosol] + phosphate [cytosol] + Pyridoxine [cytosol]

906. Pyridoxal diffusion extracellular to periplasm
   Pyridoxal [extracellular space] ⇌ Pyridoxal [periplasm]

907. Pyridoxal transport via ECF transporter, periplasmatic
   ATP [cytosol] + H2O [cytosol] + Pyridoxal [periplasm] → ADP [cytosol] + H+ [cytosol] + phosphate [cytosol] + Pyridoxal [cytosol]

908. Ubiquinone-8 diffusion extracellular to periplasm
   Ubiquinone-8 [extracellular space] ⇌ Ubiquinone-8 [periplasm]

909. Lactam N-Glucuronide Of R406 diffusion extracellular to periplasm
   Lactam N-Glucuronide Of R406 [extracellular space] ⇌ Lactam N-Glucuronide Of R406 [periplasm]

910. Glucuronate transport in via proton symport Lactam N-Glucuronide Of R406, periplasmatic
   H+ [periplasm] + Lactam N-Glucuronide Of R406 [periplasm] → H+ [cytosol] + Lactam N-Glucuronide Of R406 [cytosol]

911. beta-glucuronidase reaction product export R406, periplasmatic
   R406 [cytosol] → R406 [periplasm]

912. R406 diffusion extracellular to periplasm
   R406 [extracellular space] ⇌ R406 [periplasm]

913. Glucuronide R529 diffusion extracellular to periplasm
   Glucuronide R529 [extracellular space] ⇌ Glucuronide R529 [periplasm]

914. Glucuronate transport in via proton symport Glucuronide R529, periplasmatic
   H+ [periplasm] + Glucuronide R529 [periplasm] → H+ [cytosol] + Glucuronide R529 [cytosol]

915. beta-glucuronidase reaction product export R529, periplasmatic
   R529 [cytosol] → R529 [periplasm]

916. R529 diffusion extracellular to periplasm
   R529 [extracellular space] ⇌ R529 [periplasm]

917. R788 (Fostamatinib) diffusion extracellular to periplasm
   R788 (Fostamatinib) [extracellular space] ⇌ R788 (Fostamatinib) [periplasm]

918. regorafenib-N-?î?Ö-glucuronide diffusion extracellular to periplasm
   regorafenib-N-ß-glucuronide [extracellular space] ⇌ regorafenib-N-ß-glucuronide [periplasm]

919. Glucuronate transport in via proton symport regorafenib-glucuronide, periplasmatic
   H+ [periplasm] + regorafenib-N-ß-glucuronide [periplasm] → H+ [cytosol] + regorafenib-N-ß-glucuronide [cytosol]

920. beta-glucuronidase reaction product export regorafenib, periplasmatic
   Regorafenib [cytosol] → Regorafenib [periplasm]

921. Regorafenib diffusion extracellular to periplasm
   Regorafenib [extracellular space] ⇌ Regorafenib [periplasm]

922. Repaglinide Acyl-Beta-D-Glucuronide diffusion extracellular to periplasm
   Repaglinide Acyl-Beta-D-Glucuronide [extracellular space] ⇌ Repaglinide Acyl-Beta-D-Glucuronide [periplasm]

923. Glucuronate transport in via proton symport Repaglinide Acyl-Beta-D-Glucuronide, periplasmatic
   H+ [periplasm] + Repaglinide Acyl-Beta-D-Glucuronide [periplasm] → H+ [cytosol] + Repaglinide Acyl-Beta-D-Glucuronide [cytosol]

924. beta-glucuronidase reaction product export Repaglinide, periplasmatic
   Repaglinide [cytosol] → Repaglinide [periplasm]

925. Repaglinide diffusion extracellular to periplasm
   Repaglinide [extracellular space] ⇌ Repaglinide [periplasm]

926. Riboflavin diffusion extracellular to periplasm
   Riboflavin [extracellular space] ⇌ Riboflavin [periplasm]

927. riboflavin transport in via proton symport reversible, periplasmatic
   H+ [periplasm] + Riboflavin [periplasm] ⇌ H+ [cytosol] + Riboflavin [cytosol]

928. D-ribose diffusion extracellular to periplasm
   D-ribose [extracellular space] ⇌ D-ribose [periplasm]

929. D-ribose transport via ABC system, periplasmatic, EC 3.6.3.17
   ATP [cytosol] + H2O [cytosol] + D-ribose [periplasm] → ADP [cytosol] + H+ [cytosol] + phosphate [cytosol] + D-ribose [cytosol]

930. D-ribose transport out via ABC system, periplasmatic
   ATP [cytosol] + H2O [cytosol] + D-ribose [cytosol] → ADP [cytosol] + H+ [cytosol] + phosphate [cytosol] + D-ribose [periplasm]

931. L-Rhamnose diffusion extracellular to periplasm
   L-Rhamnose [extracellular space] ⇌ L-Rhamnose [periplasm]

932. L-rhamnose transport via proton symport, periplasmatic
   H+ [periplasm] + L-Rhamnose [periplasm] ⇌ H+ [cytosol] + L-Rhamnose [cytosol]

Subsystem: Transport, periplasmatic